One subsystem of Oscillatoria-nigro-viridis (paromita98/RECONSTRUCTION-OF-GENOME-SCALE-METABOLIC-MODEL), a genome-scale metabolic model of an organism or community that the file does not name: 11 reactions and 1 gene.

- NADP + Hydrouracil <-> H+ + NADPH + Uracil in the cytosol. 5,6-Dihydrouracil:NADP+ oxidoreductase (EC 1.3.1.2), no gene assigned.
- NADP + Dihydrothymine <-> H+ + NADPH + Thymine in the cytosol. 5,6-Dihydrothymine:NADP+ oxidoreductase (EC 1.3.1.2), no gene assigned.
- H2O + Hydrouracil -> H+ + 3-Ureidopropanoate in the cytosol. 5,6-Dihydrouracil amidohydrolase (EC 3.5.2.2), no gene assigned.
- H2O + 2 H+ + 3-Ureidopropanoate -> CO2 + NH3 + beta-Alanine in the cytosol. N-Carbamoyl-beta-alanine amidohydrolase (EC 3.5.1.6), encoded by NC_019729_1_1142404_1143186.
- H2O + Dihydrothymine <-> H+ + 3-Ureidoisobutyrate in the cytosol. 5,6-Dihydrothymine amidohydrolase (EC 3.5.2.2), no gene assigned.
- H2O + 2 H+ + 3-Ureidoisobutyrate -> CO2 + NH3 + 3-Aminoisobutanoate in the cytosol. 3-Ureidoisobutyrate amidohydrolase (EC 3.5.1.6), encoded by NC_019729_1_1142404_1143186.
- H2O + 2 H+ + 3-Ureidoisobutyrate -> CO2 + NH3 + D-3-Amino-isobutanoate in the cytosol. 3-Ureidoisobutyrate amidohydrolase (EC 3.5.1.6), encoded by NC_019729_1_1142404_1143186.
- H2O + 2 H+ + 3-Ureidoisobutyrate -> CO2 + NH3 + L-3-Amino-isobutyrate in the cytosol. 3-Ureidoisobutyrate amidohydrolase (EC 3.5.1.6), encoded by NC_019729_1_1142404_1143186.
- H+ + NADPH + 5-FU <-> NADP + 5-Fluorodihydrouracil in the cytosol. 5,6-dihydro-5-fluorouracil:NADP+ 5-oxidoreductase (EC 1.3.1.2), no gene assigned.
- H2O + 5-Fluorodihydrouracil <-> H+ + 2-Fluoro-3-ureidopropionic acid in the cytosol. 5,6-dihydro-5-fluorouracil amidohydrolase (EC 3.5.2.2), no gene assigned.
- H2O + 2 H+ + 2-Fluoro-3-ureidopropionic acid -> CO2 + NH3 + alpha-Fluoro-beta-alanine in the cytosol. alpha-fluoro-beta-ureidopropionic acid amidohydrolase (EC 3.5.1.6), encoded by NC_019729_1_1142404_1143186.

Subsystem: uracil degradation I (reductive)